Pentose phosphate pathway in an organism or community that the file does not name
Subsystem of Model Exported from COBRA Toolbox (emilpaulitz/PCM), a genome-scale metabolic model of an organism or community that the file does not name. It holds 8 reactions and 4 genes.

1. 6-Phosphogluconolactonase (6PGL_h), EC 3.1.1.31
   H2O, water + Glucono-delta-lactone-6-phosphate => H+, proton + 6-Phospho-D-gluconate  (chloroplast)
   Genes: ATZin9_5G31090
   Rhea 12556, 12557; KEGG R02035; MetaNetX MNXR188641

2. ATP:D-fructose-6-phosphate 1-phosphotransferase (R00756), EC 2.7.1.11
   Adenosine 5-triphosphate + H+, proton + D-Fructose 6-phosphate => Adenosine 5-diphosphate + Fructose 1,6-bisphosphate  (chloroplast)
   Genes: ATZin9_2G23370 or ATZin9_5G59760
   Rhea 16109, 16110; KEGG R00756; MetaNetX MNXR145952

3. D-Ribose 1,5-phosphomutase (R01057), EC 5.4.2.2
   alpha-D-Ribose 1-phosphate <=> 2 H+, proton + D-Ribose 5-phosphate  (chloroplast)
   Genes: At5g51820
   Rhea 18793, 18794; KEGG R01057; MetaNetX MNXR189820

4. D-glyceraldehyde 3-phosphate:NADP+ oxidoreductase (R01058), EC 1.2.1.9, 1.2.1.90
   H2O, water + NADP+ + Glyceraldehyde 3-phosphate => NADPH + 2 H+, proton + 3-Phosphoglycerate  (chloroplast)
   Rhea 14669, 14670; KEGG R01058; MetaNetX MNXR147145
   Note: Imported from aragem model, gpr from Uniprot

5. beta-D-glucose:NAD+ 1-oxoreductase (R01520), EC 1.1.1.47
   NAD+ + beta-D-Glucose => NADH + H+, proton + D-Glucono-1,5-lactone  (chloroplast)
   KEGG R01520; MetaNetX MNXR107038
   Note: Evidence and GPR from Uniprot or BRENDA

6. D-glucono-1,5-lactone lactonohydrolase (R01519), EC 3.1.1.17
   H2O, water + D-Glucono-1,5-lactone => D-Gluconic acid  (chloroplast)
   Rhea 10440, 10441; KEGG R01519; MetaNetX MNXR147357
   Note: Evidence and GPR from Uniprot or BRENDA

7. ATP:D-gluconate 6-phosphotransferase (R01737), EC 2.7.1.12
   Adenosine 5-triphosphate + D-Gluconic acid => Adenosine 5-diphosphate + 2 H+, proton + 6-Phospho-D-gluconate  (chloroplast)
   Rhea 19433, 19434; KEGG R01737; MetaNetX MNXR100390
   Note: Evidence and GPR from Uniprot or BRENDA

8. beta-D-glucose:NADP+ 1-oxoreductase (R01521), EC 1.1.1.47
   NADP+ + beta-D-Glucose => NADPH + H+, proton + D-Glucono-1,5-lactone  (chloroplast)
   KEGG R01521; MetaNetX MNXR107039
   Note: Evidence and GPR from Uniprot or BRENDA

Genes: ATZin9_2G23370, ATZin9_5G59760, ATZin9_5G31090, At5g51820